Valine, leucine and isoleucine degradation in Lactiplantibacillus plantarum
Subsystem of Lactobacillus plantarum strain SF2A35B (Tjmoutinho/Lactobacillus), a genome-scale metabolic model of Lactiplantibacillus plantarum. It holds 3 reactions and 2 genes.
The model file names no subsystems; reactions are grouped by the subsystem or pathway that their identifiers have in BiGG, VMH, KEGG or MetaCyc, so a group may be only a fragment of its pathway.

- 2-Oxoglutarate + L-Isoleucine <-> L-Glutamate + 3MOP in the cytosol. L-Isoleucine:2-oxoglutarate aminotransferase (EC 2.6.1.42), encoded by 1590_._174_._peg_._1340 or 1590_._174_._peg_._2594.
- 2-Oxoglutarate + L-Valine <-> L-Glutamate + 3-Methyl-2-oxobutanoate in the cytosol. L-Valine:2-oxoglutarate aminotransferase (EC 2.6.1.42, 2.6.1.6), encoded by 1590_._174_._peg_._1340 or 1590_._174_._peg_._2594.
- 2-Oxoglutarate + L-Leucine <-> L-Glutamate + 4MOP in the cytosol. L-Leucine:2-oxoglutarate aminotransferase (EC 2.6.1.42, 2.6.1.6, 2.6.1.67), encoded by 1590_._174_._peg_._1340 or 1590_._174_._peg_._2594.